SRR9220700.asm1 (Gibbons-Lab/2021_microbiome_course_data): Methionine Metabolism
Organism: an organism or community that the file does not name
25 reactions and 19 genes.
The model file names no subsystems; reactions are grouped by the subsystem or pathway that their identifiers have in BiGG, VMH, KEGG or MetaCyc, so a group may be only a fragment of its pathway.

1. Acireductone dioxygenase (ARD_1), EC 1.13.11.54
   1,2-Dihydroxy-5-(methylthio)pent-1-en-3-one + O2 => 4-Methylthio-2-oxobutanoate + Formate + H+  (cytosol)

2. Methionine transaminase (ARAT), EC 2.6.1.5, 2.6.1.57
   4-Methylthio-2-oxobutanoate + L-Glutamate <=> 2-Oxoglutarate + H+ + L-Methionine  (cytosol)
   Genes: k141_47_95

3. Methionine adenosyltransferase (METAT), EC 2.5.1.6
   ATP + H2O + L-Methionine => S-Adenosyl-L-methionine + Phosphate + Diphosphate  (cytosol)
   Genes: k141_21_3 or (k141_11_179 and k141_21_3)

4. Cytosine 5 methyltransferase (CYTOM), EC 2.1.1.37
   S-Adenosyl-L-methionine + Cytosine <=> 5-Methylcytosine + S-Adenosyl-L-homocysteine + H+  (cytosol)
   Genes: k141_33_174

5. S-adenosylhomocysteine nucleosidase (AHCYSNS), EC 3.2.2.9
   S-Adenosyl-L-homocysteine + H2O => Adenine + S-Ribosyl-L-homocysteine  (cytosol)
   Genes: k141_87_93

6. S-ribosylhomocysteine cleavage enzyme (RHCCE), EC 4.4.1.21
   S-Ribosyl-L-homocysteine => 4,5-dihydroxy-2,3-pentanedione + L-Homocysteine  (cytosol)
   Genes: k141_47_113

7. Adenosylhomocysteinase (AHCi), EC 3.3.1.1
   S-Adenosyl-L-homocysteine + H2O <=> Adenosine + L-Homocysteine  (cytosol)
   Genes: k141_87_93

8. Cystathionine beta synthase (CYSTS), EC 4.2.1.22
   L-Homocysteine + L-Serine => L-Cystathionine + H2O  (cytosol)
   Genes: k141_47_111

9. Cystathionine g lyase (CYSTGL), EC 4.4.1.1
   L-Cystathionine + H2O => 2-Oxobutanoate + L-Cysteine + Ammonium  (cytosol)
   Genes: k141_47_112

10. Metb1 (rev) (METB1), EC 2.5.1.48
   O Acetyl L homoserine + L-Cysteine <=> Acetate + L-Cystathionine + H+  (cytosol)
   Genes: k141_47_112

11. Cystathionine b-lyase (CYSTL), EC 4.4.1.8
   L-Cystathionine + H2O => L-Homocysteine + Ammonium + Pyruvate  (cytosol)
   Genes: k141_22_12 or k141_33_167 or k141_47_112

12. Homocysteine S-methyltransferase (HCYSMT), EC 2.1.1.10
   S-Adenosyl-L-methionine + L-Homocysteine => S-Adenosyl-L-homocysteine + H+ + L-Methionine  (cytosol)
   Genes: k141_11_222

13. Methionine g lyase (METGL), EC 4.4.1.11
   H2O + L-Methionine => 2-Oxobutanoate + Methanethiol + Ammonium  (cytosol)
   Genes: k141_47_112

14. O acetylhomoserine  thiol  lyase (AHSERL), EC 2.5.1.49
   O Acetyl L homoserine + Methanethiol => Acetate + H+ + L-Methionine  (cytosol)
   Genes: k141_56_3

15. Methionine oxidation 2 (spontaneous) (METOX2s)
   Hydrogen peroxide + L-Methionine => H2O + L-methionine-R-sulfoxide  (cytosol)
   Genes: none (spontaneous)

16. L-methionine-R-sulfoxide reductase (METSOXR2), EC 1.8.4.14
   L-methionine-R-sulfoxide + Reduced thioredoxin => H2O + L-Methionine + Oxidized thioredoxin  (cytosol)
   Genes: k141_61_20 or k141_79_21 or k141_80_98 or k141_85_33 or (k141_61_20 and k141_79_21) or (k141_79_21 and k141_80_98) or (k141_79_21 and k141_85_33)

17. MS_1
   L-Homocysteine + 5 Methyltetrahydropteroyltri L glutamate C25H36N8O12 <=> Tetrahydropteroyltri L glutamate C24H34N8O12 + L-Methionine  (cytosol)
   Genes: k141_6_24

18. O succinylhomoserine lyase  H2S (SHSL2), EC 2.5.1.-, 2.5.1.48
   Hydrogen sulfide + O-Succinyl-L-homoserine <=> L-Homocysteine + Succinate + H+  (cytosol)
   Genes: k141_47_112

19. O-succinylhomoserine lyase (H2S) (SHSL2r), EC 2.5.1.-, 2.5.1.48
   Hydrogen sulfide + O-Succinyl-L-homoserine <=> H+ + L-Homocysteine + Succinate  (cytosol)
   Genes: k141_47_112

20. Methionine synthase (METS), EC 2.1.1.13
   5-Methyltetrahydrofolate + L-Homocysteine => H+ + L-Methionine + 5,6,7,8-Tetrahydrofolate  (cytosol)

21. O-succinylhomoserine lyase (L-cysteine) (SHSL1), EC 2.5.1.48
   L-Cysteine + O-Succinyl-L-homoserine => L-Cystathionine + H+ + Succinate  (cytosol)
   Genes: k141_47_112

22. L-methionine-S-oxide reductase (METSOXR1), EC 1.8.4.13, 1.8.4.14
   L-Methionine Sulfoxide + Reduced thioredoxin => H2O + L-Methionine + Oxidized thioredoxin  (cytosol)
   Genes: k141_10_48 or k141_43_42 or k141_61_20 or k141_79_21 or k141_80_98 or k141_85_33 or (k141_43_42 and k141_79_21) or (k141_61_20 and k141_79_21) or (k141_79_21 and k141_85_33)

23. O succinylhomoserine lyase  elimination   reversible (SHSL4r), EC 2.5.1.48, 4.2.99.9
   H2O + O-Succinyl-L-homoserine => 2-Oxobutanoate + H+ + Ammonium + Succinate  (cytosol)
   Genes: k141_47_112

24. Homoserine O trans acetylase (HSERTA), EC 2.3.1.31
   Acetyl-CoA + L-Homoserine => O Acetyl L homoserine + CoA  (cytosol)

25. O acetylhomoserine  thiol  lyase (AHSERL2), EC 2.5.1.49
   O Acetyl L homoserine + Hydrogen sulfide => Acetate + H+ + L-Homocysteine  (cytosol)
   Genes: k141_47_112

Genes: k141_87_93, k141_56_3, k141_47_112, k141_47_95, k141_22_12, k141_33_167, k141_47_111, k141_33_174, k141_11_222, k141_21_3, k141_11_179, k141_10_48, k141_43_42, k141_61_20, k141_79_21, k141_80_98, k141_85_33, k141_6_24, k141_47_113